One subsystem of AGORA2 Helicobacter pylori GAM270ASi, a genome-scale metabolic model of Helicobacter pylori GAM270ASi, version 2.01: 3 reactions and 6 genes.
Reactions are grouped by the subsystem they have in other AGORA2 strains.

1. Superoxide Dismutase, EC 1.15.1.1
   2 H+ + 2 superoxide => Hydrogen peroxide + O2  (cytoplasm)
   Genes: HMPREF1423_RS08055

2. hydrogen peroxide reductase (thioredoxin), EC 1.11.1.7
   Hydrogen peroxide + Reduced thioredoxin => 2 H2O + Oxidized thioredoxin  (cytoplasm)
   Genes: HMPREF1423_RS04960 or HMPREF1423_RS09210

3. Hydrogen-Peroxide:Hydrogen-Peroxide Oxidoreductase Ec:1.11.1.6
   2 Hydrogen peroxide => 2 H2O + O2  (cytoplasm)
   Genes: HMPREF1423_RS08975 or HMPREF1423_RS07975 or WP_000247377.1 or WP_000247377.1 or HMPREF1423_RS07975 or HMPREF1423_RS08975

Subsystem: ROS detoxification